Cardiolipin Biosynthesis CL(20:2(11Z,14Z)/16:1(9Z)/22:5(4Z,7Z,10Z,13Z,16Z)/22:5(4Z,7Z,10Z,13Z,16Z)) (SMP0688501)

Organism: Rattus norvegicus
Category: Metabolite Pathway / Metabolic

Summary:
Cardiolipin (CL) is an important component of the inner mitochondrial membrane where it constitutes about 20% of the total lipid composition. It is essential for the optimal function of numerous enzymes that are involved in mitochondrial energy metabolism (Wikipedia). Cardiolipin biosynthesis occurs mainly in the mitochondria, but there also exists an alternative synthesis route for CDP-diacylglycerol that takes place in the endoplasmic reticulum. This second route may supplement this pathway. All membrane-localized enzymes are coloured dark green in the image. First, dihydroxyacetone phosphate (or glycerone phosphate) from glycolysis is used by the cytosolic enzyme glycerol-3-phosphate dehydrogenase [NAD(+)] to synthesize sn-glycerol 3-phosphate. Second, the mitochondrial outer membrane enzyme glycerol-3-phosphate acyltransferase esterifies an acyl-group to the sn-1 position of sn-glycerol 3-phosphate to form 1-acyl-sn-glycerol 3-phosphate (lysophosphatidic acid or LPA). Third, the enzyme 1-acyl-sn-glycerol-3-phosphate acyltransferase converts LPA into phosphatidic acid (PA or 1,2-diacyl-sn-glycerol 3-phosphate) by esterifying an acyl-group to the sn-2 position of the glycerol backbone. PA is then transferred to the inner mitochondrial membrane to continue cardiolipin synthesis. Fourth, magnesium-dependent phosphatidate cytidylyltransferase catalyzes the conversion of PA into CDP-diacylglycerol. Fifth, CDP-diacylglycerol--glycerol-3-phosphate 3-phosphatidyltransferase synthesizes phosphatidylglycerophosphate (PGP). Sixth, phosphatidylglycerophosphatase and protein-tyrosine phosphatase dephosphorylates PGP to form phosphatidylglycerol (PG). Last, cardiolipin synthase catalyzes the synthesis of cardiolipin by transferring a phosphatidyl group from a second CDP-diacylglycerol to PG. It requires a divalent metal cation cofactor.

References:
PMID 15057822, PMID 22673903, PMID 15489334, PMID 15632090